2702.497 (emmamglass/bacterialvaginosis_interactions): Glycerophospholipid metabolism
Organism: Gardnerella vaginalis
9 reactions and 5 genes.
The model file names no subsystems; reactions are grouped by the subsystem or pathway that their identifiers have in BiGG, VMH, KEGG or MetaCyc, so a group may be only a fragment of its pathway.
Identifiers like gva:HMPREF0424_1234 are KEGG genes, often of other species, which seem to stand in for this genome's matching genes.

- NAD + Glycerol-3-phosphate <-> NADH + Glycerone-phosphate + H+ in the cytosol. 1.1.1.8-RXN (EC 1.1.1.94), encoded by gva:HMPREF0424_1234.
- NADP + Glycerol-3-phosphate <-> NADPH + H+ + Glycerone-phosphate in the cytosol. Glycerol-3-Phosphate Dehydrogenase (Nad(P)+)-(Nadp) (EC 1.1.1.94), encoded by gva:HMPREF0424_1234.
- ps_BS + H+ <-> Phosphatidylethanolamine + CO2 in the cytosol. Phsophatidyl-L-serine carboxy-lyase (EC 4.1.1.65), encoded by tts:Ththe16_1193.
- Phosphoethanolamine + CTP <-> PPi + CDPethanolamine in the cytosol. CTP:ethanolamine-phosphate cytidylyltransferase (EC 2.7.7.14), no gene assigned.
- CTP + Glycerol-3-phosphate <-> PPi + CDPglycerol in the cytosol. CTP:sn-glycerol-3-phosphate cytidylyltransferase (EC 2.7.7.39), no gene assigned.
- CDP-diacylglycerol + Glycerol-3-phosphate <-> CMP + Phosphatidylglycerophosphate + H+ in the cytosol. CDPdiacylglycerol:sn-glycerol-3-phosphate 3-phosphatidyltransferase (EC 2.7.8.5), encoded by gva:HMPREF0424_0840.
- CTP + 1,2-diacyl-sn-glycerol 3-phosphate <-> PPi + CDP-diacylglycerol in the cytosol. CTP:phosphatidate cytidyltransferase (EC 2.7.7.41), encoded by gva:HMPREF0424_0805.
- Phosphatidylglycerol + CDP-diacylglycerol <-> Cardiolipin + CMP + H+ in the cytosol. Cdp-Diacylglycerol:Phosphatidylglycerol 3-Phosphatidyltransferase (EC 2.7.8.-), encoded by gva:HMPREF0424_0802.
- H2O + CDP-diacylglycerol <-> CMP + 2 H+ + 1,2-diacyl-sn-glycerol 3-phosphate in the cytosol. CDPdiacylglycerol phosphatidylhydrolase (EC 3.6.1.26), no gene assigned.